One subsystem of Genome-scale model of Yarrowia lipolytica W29 (yhong075-sketch/iyali26_gem), a genome-scale metabolic model of Yarrowia lipolytica: 41 reactions and 21 genes.

reaction | equation | compartment | EC | gene rule | PMID
acyl-CoA:sterol acyltransferase (oleoyl-CoA:episterol), ER membrane | oleoyl-CoA + episterol <=> coenzyme A + episteryl oleate | endosomal membrane | 2.3.1.26 | YALI1_F09747g | -
acyl-CoA:sterol acyltransferase (oleoyl-CoA:ergosterol), ER membrane | oleoyl-CoA + ergosterol <=> coenzyme A + ergosteryl oleate | endosomal membrane | 2.3.1.26 | YALI1_F09747g | -
acyl-CoA:sterol acyltransferase (oleoyl-CoA:fecosterol), ER membrane | oleoyl-CoA + fecosterol <=> coenzyme A + fecosteryl oleate | endosomal membrane | 2.3.1.26 | YALI1_F09747g | -
acyl-CoA:sterol acyltransferase (oleoyl-CoA:lanosterol), ER membrane | oleoyl-CoA + lanosterol <=> coenzyme A + lanosteryl oleate | endosomal membrane | 2.3.1.26 | YALI1_F09747g | -
acyl-CoA:sterol acyltransferase (oleoyl-CoA:zymosterol), ER membrane | oleoyl-CoA + zymosterol <=> coenzyme A + zymosteryl oleate | endosomal membrane | 2.3.1.26 | YALI1_F09747g | -
acyl-CoA:sterol acyltransferase (palmitoleoyl-CoA:episterol), ER membrane | episterol + palmitoleoyl-CoA <=> coenzyme A + episteryl palmitoleate | endosomal membrane | 2.3.1.26 | YALI1_F09747g | -
acyl-CoA:sterol acyltransferase (palmitoleoyl-CoA:ergosterol), ER membrane | ergosterol + palmitoleoyl-CoA <=> coenzyme A + ergosteryl palmitoleate | endosomal membrane | 2.3.1.26 | YALI1_F09747g | -
acyl-CoA:sterol acyltransferase (palmitoleoyl-CoA:fecosterol), ER membrane | fecosterol + palmitoleoyl-CoA <=> coenzyme A + fecosteryl palmitoleate | endosomal membrane | 2.3.1.26 | YALI1_F09747g | -
acyl-CoA:sterol acyltransferase (palmitoleoyl-CoA:lanosterol), ER membrane | lanosterol + palmitoleoyl-CoA <=> coenzyme A + lanosteryl palmitoleate | endosomal membrane | 2.3.1.26 | YALI1_F09747g | -
acyl-CoA:sterol acyltransferase (palmitoleoyl-CoA:zymosterol), ER membrane | zymosterol + palmitoleoyl-CoA <=> coenzyme A + zymosteryl palmitoleate | endosomal membrane | 2.3.1.26 | YALI1_F09747g | -
C-s24 sterol reductase | H+_p+1 + NADPH + ergosta-5,7,22,24(28)-tetraen-3beta-ol => NADP(+)_C21H28N7O17P3 + ergosterol | endoplasmic reticulum | 1.3.1.71 | YALI1_D24361g | -
lanosterol synthase | (S)-2,3-epoxysqualene => lanosterol | cytoplasm | 5.4.99.7, 5.4.99.- | YALI1_F06787g | -
cytochrome P450 lanosterol 14-alpha-demethylase (NADP) | 3 H+_p+1 + 3 NADPH + 3 oxygen + lanosterol => 4 H2O + formate + 3 NADP(+)_C21H28N7O17P3 + 4,4-dimethyl-5alpha-cholesta-8,14,24-trien-3beta-ol | cytoplasm | 1.14.13.70, 1.14.14.154, 1.6.2.2, 1.6.2.4 | YALI1_D05474g and YALI1_B07094g and (COBRAProtein214 or COBRAProtein213) and YALI1_D15063g | -
C-14 sterol reductase | H+_p+1 + NADPH + 4,4-dimethyl-5alpha-cholesta-8,14,24-trien-3beta-ol => NADP(+)_C21H28N7O17P3 + 14-demethyllanosterol | cytoplasm | 1.3.1.70 | COBRAProtein211 | -
C-4 sterol methyl oxidase (4,4-dimethylzymosterol) | 3 H+_p+1 + 3 NADPH + 3 oxygen + 14-demethyllanosterol => 4 H2O + 3 NADP(+)_C21H28N7O17P3 + 4beta-methylzymosterol-4alpha-carboxylic acid | cytoplasm | 1.14.13.72 | YALI1_F14958g | -
C-3 sterol dehydrogenase (4-methylzymosterol) | NADP(+)_C21H28N7O17P3 + 4beta-methylzymosterol-4alpha-carboxylic acid => H+_p+1 + NADPH + carbon dioxide + 3-dehydro-4-methylzymosterol | cytoplasm | 1.1.1.170 | YALI1_C30514g | -
C-22 sterol desaturase (NADP) | H+_p+1 + NADPH + oxygen + ergosta-5,7,24(28)-trien-3beta-ol => 2 H2O + NADP(+)_C21H28N7O17P3 + ergosta-5,7,22,24(28)-tetraen-3beta-ol | cytoplasm | 1.14.19.41, 1.6.2.2 | (COBRAProtein214 or COBRAProtein213) and YALI1_A18344g and YALI1_D15063g | -
C-3 sterol dehydrogenase | NADP(+)_C21H28N7O17P3 + zymosterol intermediate 1c => H+_p+1 + NADPH + carbon dioxide + zymosterol intermediate 2 | cytoplasm | 1.1.1.170 | YALI1_C30514g | -
C-3 sterol keto reductase (4-methylzymosterol) | H+_p+1 + NADPH + 3-dehydro-4-methylzymosterol => NADP(+)_C21H28N7O17P3 + 4alpha-methylzymosterol | cytoplasm | 1.1.1.270 | COBRAProtein217 | -
C-4 methyl sterol oxidase | H+_p+1 + NADPH + oxygen + 4alpha-methylzymosterol => H2O + NADP(+)_C21H28N7O17P3 + zymosterol intermediate 1a | cytoplasm | 1.14.13.72 | YALI1_F14958g | -
C-4 methyl sterol oxidase | H+_p+1 + NADPH + oxygen + zymosterol intermediate 1a => 2 H2O + NADP(+)_C21H28N7O17P3 + zymosterol intermediate 1b | cytoplasm | 1.14.13.72 | YALI1_F14958g | -
C-4 methyl sterol oxidase | H+_p+1 + NADPH + oxygen + zymosterol intermediate 1b => H2O + NADP(+)_C21H28N7O17P3 + zymosterol intermediate 1c | cytoplasm | 1.14.13.72 | YALI1_F14958g | -
C-3 sterol keto reductase (zymosterol) | H+_p+1 + NADPH + zymosterol intermediate 2 => NADP(+)_C21H28N7O17P3 + zymosterol | cytoplasm | 1.1.1.270 | COBRAProtein217 | -
S-adenosyl-methionine delta-24-sterol-c-methyltransferase | S-adenosyl-L-methionine + zymosterol => S-adenosyl-L-homocysteine + fecosterol + H+_p+1 | cytoplasm | 2.1.1.41 | COBRAProtein613 | -
C-5 sterol desaturase | H+_p+1 + NADPH + oxygen + episterol => 2 H2O + NADP(+)_C21H28N7O17P3 + ergosta-5,7,24(28)-trien-3beta-ol | cytoplasm | 1.14.21.6 | YALI1_D26496g | -
squalene synthase | 7 H+_p+1 + NADPH + 2 farnesyl diphosphate => NADP(+)_C21H28N7O17P3 + 2 diphosphate + squalene | cytoplasm | 2.5.1.21 | COBRAProtein627 | -
C-8 sterol isomerase | fecosterol => episterol | cytoplasm | 5.-.-.- | YALI1_B22375g or YALI1_E38034g | -
squalene epoxidase (NAD) | oxygen + NADH + squalene => H2O + (S)-2,3-epoxysqualene + NAD | endoplasmic reticulum | 1.14.13.132, 1.14.14.17, 1.6.2.2 | YALI1_E18961g and (COBRAProtein214 or COBRAProtein213) and YALI1_D15063g | -
squalene epoxidase (NADP) | H+_p+1 + NADPH + oxygen + squalene => NADP(+)_C21H28N7O17P3 + H2O + (S)-2,3-epoxysqualene | endoplasmic reticulum | 1.14.13.132, 1.14.14.17 | YALI1_E18961g | -
ergosteryl ester hydrolase (16:1), lipid particle | ergosteryl palmitoleate + H2O => ergosterol + palmitoleate | lipid particle | - | YALI1_E37982g or COBRAProtein895 | -
ergosteryl ester hydrolase (18:1), lipid particle | H2O + ergosteryl oleate => ergosterol + oleate | lipid particle | - | YALI1_E37982g or COBRAProtein895 | -
episteryl ester hydrolase (16:1), lipid particle | H2O + episteryl palmitoleate => palmitoleate + episterol | lipid particle | - | COBRAProtein895 | -
episteryl ester hydrolase (18:1), lipid particle | H2O + episteryl oleate => oleate + episterol | lipid particle | - | COBRAProtein895 | -
fecosteryl ester hydrolase (16:1), lipid particle | H2O + fecosteryl palmitoleate => palmitoleate + fecosterol | lipid particle | - | COBRAProtein895 | -
fecosteryl ester hydrolase (18:1), lipid particle | H2O + fecosteryl oleate => oleate + fecosterol | lipid particle | - | COBRAProtein895 | -
lanosteryl ester hydrolase (16:1), lipid particle | H2O + lanosteryl palmitoleate => palmitoleate + lanosterol | lipid particle | - | COBRAProtein895 | -
lanosteryl ester hydrolase (18:1), lipid particle | H2O + lanosteryl oleate => oleate + lanosterol | lipid particle | - | COBRAProtein895 | -
zymosteryl ester hydrolase (16:1), lipid particle | H2O + zymosteryl palmitoleate => palmitoleate + zymosterol | lipid particle | - | COBRAProtein895 | -
zymosteryl ester hydrolase (18:1), lipid particle | H2O + zymosteryl oleate => oleate + zymosterol | lipid particle | - | COBRAProtein895 | -
zymosteryl ester hydrolase (16:1), cell envelope | H2O + zymosteryl palmitoleate => zymosterol + palmitoleate | endosome | - | COBRAProtein895 | -
zymosteryl ester hydrolase (18:1), cell envelope | H2O + zymosteryl oleate => zymosterol + oleate | endosome | - | COBRAProtein895 | -

Genes: YALI1_F09747g, COBRAProtein211, COBRAProtein214, COBRAProtein213, YALI1_A18344g, YALI1_D15063g, YALI1_C30514g, COBRAProtein217, YALI1_F14958g, YALI1_D26496g, YALI1_B22375g, YALI1_E38034g, YALI1_D24361g, YALI1_D05474g, YALI1_B07094g, YALI1_F06787g, COBRAProtein613, YALI1_E18961g, COBRAProtein627, YALI1_E37982g, COBRAProtein895

Subsystem: Steroid biosynthesis